A KEGG organism pathway
Organism: Actinoplanes sp. N902-109 (Prokaryotes > Bacteria > Actinomycetota > Actinoplanes)
Derived from the reference map by orthology, which does not show that the pathway is active here.

[Interactions and regulation (reference wiring, genes placed by orthology)]
  Orthophosphate is linked to L083_1630 [phoR]/L083_2377 [phoR]/L083_4680 [phoR] (relation type not given).
  L083_1630 [phoR]/L083_2377 [phoR]/L083_4680 [phoR] activates ompR/L083_2388 [phoB] and L083_4719 [phoB1] by phosphorylation.
  ompR/L083_2388 [phoB] induces expression of L083_3524 [ALP]/L083_6465 [ALP].
  L083_4719 [phoB1] induces expression of L083_3524 [ALP]/L083_6465 [ALP] and phoD/L083_1511 [phoD].
  Orthophosphate is linked to L083_7663 [senX3] (relation type not given).
  L083_7663 [senX3] activates L083_7662 [regX3] by phosphorylation.
  L083_7662 [regX3] induces expression of L083_3524 [ALP]/L083_6465 [ALP], pstS and L083_7663 [senX3].
  Potassium cation activates L083_3149 [kdpD]/L083_0730 [kdpD].
  L083_3149 [kdpD]/L083_0730 [kdpD] activates L083_3921 [kdpE]/L083_3150 [kdpE]/L083_6800 [kdpE] by phosphorylation.
  L083_3921 [kdpE]/L083_3150 [kdpE]/L083_6800 [kdpE] induces expression of L083_3146 [kdpA], copA and L083_3148 [kdpC].
  L083_3990 [desK] activates L083_3989 [desR]/L083_3643 [desR] by phosphorylation.
  L083_2045 [mprB]/L083_4628 [mprB] activates L083_2046 [mprA]/L083_4627 [mprA] by phosphorylation.
  L083_2046 [mprA]/L083_4627 [mprA] induces expression of pepD group (pepD, hhoB, L083_4904 [pepD], L083_7622 [pepD]).
  CO is linked to L083_3457 [devS]/L083_4734 [devS] (relation type not given).
  L083_3457 [devS]/L083_4734 [devS] activates L083_4731 [devR]/L083_3458 [devR] by phosphorylation.
  Nitric oxide is linked to L083_3457 [devS]/L083_4734 [devS] (relation type not given).
  mtrB/L083_2919 [mtrB] activates L083_1173 [mtrA]/L083_2918 [mtrA] by phosphorylation.
  L083_1173 [mtrA]/L083_2918 [mtrA] induces expression of dnaA.
  glnD activates glnB.
  The complex of cheA/L083_4962 [cheA] + mcp9 group (mcp9, tas, mcp14, mcpA, mcp, L083_4899 [mcp], L083_5422 [mcp], L083_5461 [mcp], L083_7682 [mcp]) + L083_7729 [cheW]/L083_7667 [cheW]/L083_4958 [cheW] activates L083_7723 [cheY]/L083_7725 [cheY] and cheB group (cheB, cheR, L083_3446 [cheB], L083_7727 [cheB], L083_4963 [cheB], L083_5156 [cheB]) by phosphorylation.
  cheB group inhibits mcp9 group by demethylation.
  frzF/cheR/L083_7726 [cheR] activates mcp9 group by methylation.

[Genes]
  L083_1630: sensory histidine protein kinase [K07636; EC 2.7.13.3]
  L083_2377: multi-sensor signal transduction histidine kinase [K07636; EC 2.7.13.3]
  L083_4680: Sensory transduction histidine kinase [K07636; EC 2.7.13.3]
  L083_2388: two component transcriptional regulator, winged helix family [K07657]
  ompR (L083_2376): response regulator receiver [K07657]
  L083_4719: response regulator [K07658]
  L083_3524: putative alkaline phosphatase [K01077; EC 3.1.3.1]
  L083_6465: alkaline phosphatase [K01077; EC 3.1.3.1]
  L083_1511: alkaline phosphatase [K01113; EC 3.1.3.1]
  phoD (L083_8149): alkaline phosphatase [K01113; EC 3.1.3.1]
  L083_7663: histidine kinase [K07768; EC 2.7.13.3]
  L083_7662: two component transcriptional regulator [K07776]
  pstS (L083_7761): phosphate ABC transporter periplasmic phosphate-binding protein [K02040]
  L083_7689: flagellin [K02406]
  L083_3988: FliA/WhiG subfamily RNA polymerase sigma-28 subunit [K02405]
  L083_6217: FliA/WhiG subfamily RNA polymerase sigma-28 subunit [K02405]
  L083_6219: FliA/WhiG subfamily RNA polymerase sigma-28 subunit [K02405]
  L083_6045: FliA/WhiG subfamily RNA polymerase sigma-28 subunit [K02405]
  L083_7709: MotA/TolQ/ExbB proton channel [K02556]
  L083_3149: Osmosensitive K channel His kinase sensor [K07646; EC 2.7.13.3]
  L083_0730: Osmosensitive K channel His kinase sensor [K07646; EC 2.7.13.3]
  L083_3921: winged helix family two-component system transcriptional regulator [K07667]
  L083_3150: response regulator [K07667]
  L083_6800: response regulator receiver protein [K07667]
  L083_3146: potassium-transporting ATPase subunit A [K01546]
  copA (L083_3147): k+-transporting ATPase subunit B [K01547; EC 7.2.2.6]
  L083_3148: k transporting ATPase kdpc subunit [K01548]
  ctaA (L083_2173): cytochrome oxidase assembly protein [K02259; EC 1.17.99.9]
  L083_2045: two-component system histidine kinase [K07653; EC 2.7.13.3]
  L083_4628: two-component histidine kinase [K07653; EC 2.7.13.3]
  L083_2046: two-component system response regulator [K07669]
  L083_4627: phosphate regulon transcriptional regulatory protein PhoB [K07669]
  pepD (L083_7187): peptidase S1 and S6, chymotrypsin/Hap [K08372; EC 3.4.21.-]
  L083_4904: peptidase S1 and S6, chymotrypsin/Hap [K08372; EC 3.4.21.-]
  L083_7622: peptidase s1 and s6 chymotrypsin/hap [K08372; EC 3.4.21.-]
  hhoB (L083_6673): peptidase S1 and S6 chymotrypsin/Hap [K08372; EC 3.4.21.-]
  mtrB (L083_1174): histidine kinase [K07654; EC 2.7.13.3]
  L083_2919: ATPase domain-containing protein [K07654; EC 2.7.13.3]
  L083_1173: response regulator receiver [K07670]
  L083_2918: winged helix family two component transcriptional regulator [K07670]
  dnaA (L083_0001): chromosomal replication initiator protein DnaA [K02313]
  L083_3595: D-alanyl-D-alanine dipeptidase [K08641; EC 3.4.13.22]
  L083_3523: Curculin domain protein (mannose-binding) lectin [K07260; EC 3.4.17.14]
  vanY (L083_1830): peptidase M15B and M15C DD-carboxypeptidase VanY/endolysin [K07260; EC 3.4.17.14]
  L083_2799: malic enzyme, NAD binding domain protein [K00027; EC 1.1.1.38]
  L083_7202: malate dehydrogenase [K00027; EC 1.1.1.38]
  L083_6738: malate dehydrogenase [K00027; EC 1.1.1.38]
  L083_5224: LuxR family transcriptional regulator [K07684]
  L083_7684: carbon storage regulator [K03563]
  L083_3990: two-component system sensor kinase [K07778; EC 2.7.13.3]
  L083_3989: response regulator containing a CheY-like receiver domain and an HTH DNA-binding domain [K07693]
  L083_3643: DNA-binding response regulator [K07693]
  L083_3457: ATPase domain-containing protein [K07682; EC 2.7.13.3]
  L083_4734: GAF domain-containing protein [K07682; EC 2.7.13.3]
  L083_4731: two component LuxR family transcriptional regulator [K07695]
  L083_3458: response regulator receiver [K07695]
  L083_1344: hypothetical protein [K02651]
  L083_1342: hypothetical protein [K02279]
  L083_1341: response regulator [K02282]
  L083_0453: type ii secretion system protein e [K02283; EC 7.4.2.8]
  L083_1340: secretion system protein [K02283; EC 7.4.2.8]
  L083_0454: hypothetical protein [K12510]
  L083_1339: putative membrane protein [K12510]
  glnD (L083_6889): PII uridylyl-transferase [K00990; EC 2.7.7.59]
  glnB (L083_6890): nitrogen regulatory protein P-II [K04751]
  L083_1840: glutamine synthetase, type i [K01915; EC 6.3.1.2]
  glnA (L083_1851): glutamine synthetase [K01915; EC 6.3.1.2]
  L083_6824: glutamate--putrescine ligase [K01915; EC 6.3.1.2]
  L083_1107: acetyl-CoA acetyltransferase [K00626; EC 2.3.1.9]
  pcaF (L083_7035): acetyl-CoA acetyltransferase [K00626; EC 2.3.1.9]
  dctA (L083_4650): sodium:dicarboxylate symporter [K11103]
  L083_1212: hypothetical protein [K02650]
  L083_7726: CheR-type MCP methyltransferase [K00575; EC 2.1.1.80]
  frzF (L083_4959): protein-glutamate O-methyltransferase [K00575; EC 2.1.1.80]
  cheR (L083_5157): MCP methyltransferase, CheR-type with PAS/PAC sensor [K00575, K13924; EC 2.1.1.80, 2.1.1.80, 3.1.1.61]
  mcp9 (L083_1296): methyl-accepting chemotaxis sensory transducer [K03406]
  tas (L083_0704): methyl-accepting chemotaxis sensory transducer [K03406]
  mcp14 (L083_2435): methyl-accepting chemotaxis sensory transducer [K03406]
  L083_4899: methyl-accepting chemotaxis sensory transducer [K03406]
  L083_5422: chemotaxis sensory transducer [K03406]
  L083_5461: methyl-accepting chemotaxis protein [K03406]
  mcpA (L083_7668): methyl-accepting chemotaxis transducer/sensory box protein [K03406]
  L083_7682: chemotaxis sensory transducer [K03406]
  mcp (L083_1773): methyl-accepting chemotaxis sensory transducer [K03406]
  L083_7729: CheW protein [K03408]
  L083_7667: CheW protein [K03408]
  L083_4958: putative CheW protein [K03408]
  cheA (L083_7730): CheA sensor histidine kinase [K03407; EC 2.7.13.3]
  L083_4962: signal transduction histidine kinase CheA [K03407; EC 2.7.13.3]
  L083_7723: response regulator receiver protein [K03413]
  L083_7725: response regulator receiver [K03413]
  L083_3446: chemotaxis-specific methylesterase CheB [K03412; EC 3.1.1.61, 3.5.1.44]
  cheB (L083_3733): cheB methylesterase [K03412; EC 3.1.1.61, 3.5.1.44]
  L083_7727: response regulator receiver modulated CheB methylesterase [K03412; EC 3.1.1.61, 3.5.1.44]
  L083_4963: response regulator receiver modulated CheB methylesterase [K03412; EC 3.1.1.61, 3.5.1.44]
  L083_5156: hypothetical protein [K03412; EC 3.1.1.61, 3.5.1.44]
  L083_6976: multi-sensor signal transduction histidine kinase [K11354; EC 2.7.13.3]
  L083_1529: putative two-component hybrid sensor and regulator [K13587; EC 2.7.13.3]
  L083_6311: putative two-component hybrid sensor and regulator [K13587; EC 2.7.13.3]
  L083_5432: transcriptional regulator [K10914]
  hlyX (L083_7903): Crp/Fnr family transcriptional regulator [K10914]
  L083_1933: crp/Fnr family transcriptional regulator [K10914]
  L083_3465: Crp/Fnr family transcriptional regulator [K10914]
  L083_5371: transcriptional regulator [K10914]
  L083_5258: Crp/Fnr family transcriptional regulator [K10914]
  L083_4584: cytochrome bd ubiquinol oxidase subunit I [K00425; EC 7.1.1.7]
  cydA (L083_4665): cytochrome bd ubiquinol oxidase subunit I [K00425; EC 7.1.1.7]
  L083_4586: cytochrome d ubiquinol oxidase subunit II [K00426; EC 7.1.1.7]
  cydB (L083_4663): cytochrome D ubiquinol oxidase, subunit II [K00426; EC 7.1.1.7]
  L083_7074: low molecular weight phosphotyrosine protein phosphatase [K25307; EC 3.1.3.48]
  L083_7994: UDP-N-acetylglucosamine 2-epimerase [K01791; EC 5.1.3.14]
  L083_5294: UDP-glucose/GDP-mannose dehydrogenase [K02472; EC 1.1.1.336]
  L083_3484: glycoside hydrolase family 5 [K01179; EC 3.2.1.4]
  bglC (L083_3663): endoglucanase CelA [K01179; EC 3.2.1.4]
  L083_5620: 1,4-beta cellobiohydrolase [K01179; EC 3.2.1.4]
  L083_5391: cellobiohydrolase A (1 4-beta-cellobiosidase A)-like protein [K01179; EC 3.2.1.4]
  cel1 (L083_3175): glycoside hydrolase family protein [K01179; EC 3.2.1.4]
  L083_4706: cellulase [K01179; EC 3.2.1.4]
  L083_5883: glycoside hydrolase family protein [K01179; EC 3.2.1.4]
  celA (L083_3363): endo-1,4-beta-glucanase [K01179; EC 3.2.1.4]
  L083_5387: 1,4-beta cellobiohydrolase [K19668; EC 3.2.1.91]
  L083_3254: multi-sensor hybrid histidine kinase [K20976]
  L083_4466: anti-sigma-factor antagonist [K20978]

The pathway described above: Two-component system - Actinoplanes sp. N902-109
KEGG pathway actn02020
Class: Environmental Information Processing > Signal transduction
